# Galactose Degradation/Leloir Pathway (SMP0428819)

Organism: Parabacteroides sp. 2_1_7
Category: Metabolite Pathway / Metabolic
Propagated by homology from SMP0000903

## Description
The degradation of galactose, also known as Leloir pathway, requires 3 main enzymes once Beta-D-galactose has been converted to galactose through an Aldose-1-epimerase. These are: galactokinase , galactose-1-phosphate uridylyltransferase and UDP-glucose 4-epimerase. Beta-D-galactose can be uptaken from the environment through a galactose proton symporter. It can also be produced by lactose degradation involving a lactose permease to uptake lactose from the environment and a beta-galactosidase to turn lactose into Beta-D-galactose. Galactose is degraded through the following process: Beta-D-galactose is introduced into the cytoplasm through a galactose proton symporter, or it can be synthesized from an alpha lactose that is introduced into the cytoplasm through a lactose permease. Alpha lactose interacts with water through a beta-galactosidase resulting in a beta-D-glucose and beta-D-galactose. Beta-D-galactose is isomerized into D-galactose. D-Galactose undergoes phosphorylation through a galactokinase, hence producing galactose 1 phosphate. On the other side of the pathway, a gluose-1-phosphate (product of the interaction of alpha-D-glucose 6-phosphate with a phosphoglucomutase resulting in a alpha-D-glucose-1-phosphate, an isomer of Glucose 1-phosphate, or an isomer of Beta-D-glucose 1-phosphate) interacts with UTP and a hydrogen ion in order to produce a uridine diphosphate glucose. This is followed by the interaction of galactose-1-phosphate with an established amount of uridine diphosphate glucose through a galactose-1-phosphate uridylyltransferase, which in turn output a glucose-1-phosphate and a uridine diphosphate galactose. The glucose -1-phosphate is transformed into a uridine diphosphate glucose through UTP--glucose-1-phosphate uridylyltransferase. The product, uridine diphosphate glucose, can undergo a reversible reaction in which it can be turned into uridine diphosphategalactose through an UDP-glucose 4-epimerase, and so the cycle can keep going as long as more lactose or galactose is imported into the cell.